Path2Models BMID000000142442: Phenylalanine, tyrosine and tryptophan biosynthesis
Organism: Bacillus anthracis str. H9401
31 reactions and 22 genes.
The model assigns no subsystems; reactions are grouped by the KEGG pathway of their KEGG reaction, so a group may be only a fragment of its pathway. Arrows are two-way because the pipeline did not curate directions.

- H2O + D-glyceraldehyde 3-phosphate + L-tryptophan zwitterion <-> L-serine + (1S,2R)-1-C-(indol-3-yl)glycerol 3-phosphate(2-) in the intracellular. L-serine hydro-lyase [adding 1-C-(indol-3-yl)glycerol 3-phosphate; L-tryptophan and glyceraldehyde-3-phosphate-forming] (EC 4.2.1.20), encoded by H9401_1178 or H9401_1179.
- indole + D-glyceraldehyde 3-phosphate <-> (1S,2R)-1-C-(indol-3-yl)glycerol 3-phosphate(2-) in the intracellular. (1S,2R)-1-C-(indol-3-yl)glycerol 3-phosphate D-glyceraldehyde-3-phosphate-lyase (EC 4.1.2.8, 4.2.1.20), encoded by H9401_1179.
- H(+) + 1-(2-carboxylatophenylamino)-1-deoxy-D-ribulose 5-phosphate(3-) <-> CO(2) + H2O + (1S,2R)-1-C-(indol-3-yl)glycerol 3-phosphate(2-) in the intracellular. 1-(2-Carboxyphenylamino)-1-deoxy-D-ribulose-5-phosphate carboxy-lyase(cyclizing) (EC 4.1.1.48), encoded by H9401_1176.
- H(+) + prephenate <-> CO(2) + H2O + keto-phenylpyruvate in the intracellular. prephenate hydro-lyase (decarboxylating; phenylpyruvate-forming) (EC 1.3.1.12, 4.2.1.51, 4.2.1.91), encoded by H9401_4452.
- H(+) + L-arogenate(1-) <-> CO(2) + H2O + L-phenylalanine in the intracellular. L-arogenate hydro-lyase (decarboxylating; L-phenylalanine-forming) (EC 4.2.1.51, 4.2.1.91), encoded by H9401_4452.
- prephenate + NAD(+) <-> NADH(2-) + CO(2) + 3-(4-hydroxyphenyl)pyruvate in the intracellular. Prephenate:NAD+ oxidoreductase(decarboxylating) (EC 1.3.1.12, 1.3.1.43, 1.3.1.52), encoded by H9401_2818.
- 2-oxoglutarate + L-tyrosine zwitterion <-> 3-(4-hydroxyphenyl)pyruvate + L-glutamate in the intracellular. L-tyrosine:2-oxoglutarate aminotransferase (EC 2.6.1.1, 2.6.1.5, 2.6.1.57, 2.6.1.9), encoded by H9401_1475 or H9401_1448 or H9401_2819.
- CO(2) + 3-(4-hydroxyphenyl)pyruvate + NADPH <-> NADP(+) + prephenate in the intracellular. Prephenate:NADP+ oxidoreductase(decarboxylating) (EC 1.3.1.13, 1.3.1.43), encoded by H9401_2818.
- H(+) + NADPH + 3-Dehydroshikimate <-> NADP(+) + shikimate in the intracellular. Shikimate:NADP+ 3-oxidoreductase (EC 1.1.1.25, 1.1.1.282), encoded by H9401_4351.
- H(+) + 3-phosphoshikimate + ADP <-> ATP + shikimate in the intracellular. ATP:shikimate 3-phosphotransferase (EC 2.7.1.71), encoded by H9401_4251.
- 3-Dehydroshikimate + pyrroloquinoline quinol(3-) <-> pyrroloquinoline quinone + shikimate in the intracellular. Shikimate:pyrroloquinoline-quinone 3-oxidoreductase (EC 1.1.5.8, 1.1.99.25), encoded by H9401_4351.
- H(+) + NADH(2-) + 3-Dehydroshikimate <-> shikimate + NAD(+) in the intracellular. shikimate:NAD+ 3-oxidoreductase (EC 1.1.1.-, 1.1.1.25, 1.1.1.282), encoded by H9401_4351.
- H2O + NAD(+) + L-phenylalanine <-> H(+) + NADH(2-) + NH4(+) + keto-phenylpyruvate in the intracellular. L-phenylalanine:NAD+ oxidoreductase (deaminating) (EC 1.4.1.20, 1.4.1.9), encoded by H9401_1448 or H9401_1475 or H9401_2819.
- H(+) + anthranilate + H2O + pyruvate <-> NH4(+) + chorismate(2-) in the intracellular. chorismate pyruvate-lyase (amino-accepting; anthranilate-forming) (EC 4.1.3.27), encoded by H9401_1173 or H9401_1174.
- chorismate(2-) + phosphate <-> 5-O-(1-carboxylatovinyl)-3-phosphonatoshikimate in the intracellular. 5-O-(1-Carboxyvinyl)-3-phosphoshikimate phosphate-lyase (chorismate-forming) (EC 4.2.3.5), encoded by H9401_1446 or H9401_2820.
- 3-phosphoshikimate + phosphoenolpyruvate <-> 5-O-(1-carboxylatovinyl)-3-phosphonatoshikimate + phosphate in the intracellular. Phosphoenolpyruvate:3-phosphoshikimate 5-O-(1-carboxyvinyl)-transferase (EC 2.5.1.19), encoded by H9401_2817.
- H(+) + anthranilate + pyruvate + L-glutamate <-> chorismate(2-) + L-glutamine zwitterion in the intracellular. Chorismate pyruvate-lyase (amino-accepting) (EC 4.1.3.27), encoded by H9401_1173 or H9401_1174.
- chorismate(2-) <-> prephenate in the intracellular. Chorismate pyruvatemutase (EC 5.4.99.5), encoded by H9401_2821.
- H2O + dioxygen + L-phenylalanine <-> NH4(+) + keto-phenylpyruvate + hydrogen peroxide in the intracellular. L-Phenylalanine:oxygen oxidoreductase (deaminating) (EC 1.4.3.2), encoded by H9401_1448 or H9401_1475 or H9401_2819.
- H(+) + H2O + dioxygen + L-tyrosine zwitterion <-> H(+) + NH4(+) + 3-(4-hydroxyphenyl)pyruvate + hydrogen peroxide in the intracellular. L-Tyrosine:oxygen oxidoreductase (deaminating) (EC 1.4.3.2), encoded by H9401_1448 or H9401_1475 or H9401_2819.
- pyruvate + L-tyrosine zwitterion <-> 3-(4-hydroxyphenyl)pyruvate + L-alanine zwitterion in the intracellular. L-tyrosine:pyruvate aminotransferase (EC 2.6.1.58), encoded by H9401_1448 or H9401_1475 or H9401_2819.
- pyruvate + L-phenylalanine <-> keto-phenylpyruvate + L-alanine zwitterion in the intracellular. L-phenylalanine:pyruvate aminotransferase (EC 2.6.1.58), encoded by H9401_1448 or H9401_1475 or H9401_2819.
- 2-oxoglutarate + L-phenylalanine <-> keto-phenylpyruvate + L-glutamate in the intracellular. L-Phenylalanine:2-oxoglutarate aminotransferase (EC 2.6.1.1, 2.6.1.24, 2.6.1.42, 2.6.1.5, 2.6.1.57, 2.6.1.58, 2.6.1.60, 2.6.1.7, 2.6.1.9), encoded by H9401_1448 or H9401_2819 or H9401_1475.
- 5,6,7,8-tetrahydrobiopterin + dioxygen + L-phenylalanine <-> H2O + D-erythro-7,8-dihydrobiopterin + L-tyrosine zwitterion in the intracellular. L-Phenylalanine,tetrahydrobiopterin:oxygen oxidoreductase (4-hydroxylating) (EC 1.14.16.1), encoded by H9401_4374.
- H2O + L-tryptophan zwitterion <-> indole + L-serine in the intracellular. L-serine hydro-lyase (adding indole; L-tryptophan-forming) (EC 4.2.1.122, 4.2.1.20), encoded by H9401_1178 or H9401_1179.
- H2O + D-erythrose 4-phosphate(2-) + phosphoenolpyruvate <-> 7-phospho-2-dehydro-3-deoxy-D-arabino-heptonate + phosphate in the intracellular. Phosphoenolpyruvate:D-erythrose-4-phosphate C-(1-carboxyvinyl)transferase (phosphate hydrolysing, 2-carboxy-2-oxoethyl-forming) (EC 2.5.1.54, 4.1.2.15), encoded by H9401_2821.
- (-)-3-dehydroquinate + phosphate <-> 7-phospho-2-dehydro-3-deoxy-D-arabino-heptonate in the intracellular. 2-Dehydro-3-deoxy-D-arabino-heptonate 7-phosphate phosphate-lyase (cyclyzing) (EC 4.2.3.4, 4.6.1.3), encoded by H9401_1447.
- anthranilate + 5-phosphoribosyl diphosphate <-> diphosphate(3-) + N-(5-phosphonato-beta-D-ribosyl)anthranilate in the intracellular. N-(5-Phospho-D-ribosyl)anthranilate:pyrophosphate phosphoribosyl-transferase (EC 2.4.2.18), encoded by H9401_1175.
- N-(5-phosphonato-beta-D-ribosyl)anthranilate <-> 1-(2-carboxylatophenylamino)-1-deoxy-D-ribulose 5-phosphate(3-) in the intracellular. N-(5-Phospho-beta-D-ribosyl)anthranilate ketol-isomerase (EC 5.3.1.24), encoded by H9401_1177.
- H2O + 3-Dehydroshikimate <-> (-)-3-dehydroquinate in the intracellular. 3-Dehydroquinate hydro-lyase (EC 4.2.1.10), encoded by H9401_4216.
- 3-Dehydroshikimate <-> H2O + 3,4-dihydroxybenzoate in the intracellular. 3-dehydroshikimate hydro-lyase (EC 4.2.1.118), encoded by H9401_1883.